One subsystem of 1520808.0 (lanl/friendlyNets), a genome-scale metabolic model of Butyrivibrio sp. INlla14: 18 reactions and 16 genes.
The model file names no subsystems; reactions are grouped by the subsystem or pathway that their identifiers have in BiGG, VMH, KEGG or MetaCyc, so a group may be only a fragment of its pathway.

1. ATP:shikimate 3-phosphotransferase, EC 2.7.1.71
   Shikimate + ATP => 3-phosphoshikimate + ADP + H+  (cytosol)
   Genes: SCY44116.1 or SCY07994.1

2. Phosphoenolpyruvate:3-phosphoshikimate 5-O-(1-carboxyvinyl)-transferase, EC 2.5.1.19
   Phosphoenolpyruvate + 3-phosphoshikimate <=> Phosphate + 5-O--1-Carboxyvinyl-3-phosphoshikimate  (cytosol)
   Genes: SCY20643.1

3. 5-O-(1-Carboxyvinyl)-3-phosphoshikimate phosphate-lyase (chorismate-forming), EC 4.2.3.5
   5-O--1-Carboxyvinyl-3-phosphoshikimate => Phosphate + Chorismate  (cytosol)
   Genes: SCY30334.1

4. Chorismate pyruvate-lyase (amino-accepting), EC 4.1.3.27
   Chorismate + L-Glutamine => Anthranilate + Pyruvate + L-Glutamate + H+  (cytosol)
   Genes: SCY36244.1 and SCY36265.1

5. N-(5-Phospho-D-ribosyl)anthranilate:pyrophosphate phosphoribosyl-transferase, EC 2.4.2.18
   Anthranilate + PRPP => PPi + H+ + N-5-phosphoribosyl-anthranilate  (cytosol)
   Genes: SCX91369.1

6. N-(5-Phospho-beta-D-ribosyl)anthranilate ketol-isomerase, EC 5.3.1.24
   N-5-phosphoribosyl-anthranilate <=> 1-(2-carboxyphenylamino)-1-deoxyribulose 5-phosphate  (cytosol)
   Genes: SCX91327.1

7. 1-(2-Carboxyphenylamino)-1-deoxy-D-ribulose-5-phosphate carboxy-lyase(cyclizing), EC 4.1.1.48
   H+ + 1-(2-carboxyphenylamino)-1-deoxyribulose 5-phosphate => H2O + CO2 + Indoleglycerol phosphate  (cytosol)
   Genes: SCX91348.1

8. (1S,2R)-1-C-(indol-3-yl)glycerol 3-phosphate D-glyceraldehyde-3-phosphate-lyase, EC 4.1.2.8, 4.2.1.20
   Indoleglycerol phosphate <=> Glyceraldehyde3-phosphate + indol  (cytosol)
   Genes: SCX91306.1 and SCX91288.1

9. L-serine hydro-lyase (adding indole; L-tryptophan-forming), EC 4.2.1.122, 4.2.1.20
   L-Serine + indol => L-Tryptophan + H2O  (cytosol)
   Genes: SCX91306.1 and SCX91288.1

10. Chorismate pyruvatemutase, EC 5.4.99.5
   Chorismate => Prephenate  (cytosol)
   Genes: SCX85724.1 or SCX85724.1

11. Prephenate:NAD+ oxidoreductase(decarboxylating), EC 1.3.1.12
   Prephenate + NAD => p-hydroxyphenylpyruvate + NADH + CO2  (cytosol)
   Genes: SCY20666.1 or SCY20643.1

12. Prephenate:NADP+ oxidoreductase(decarboxylating), EC 1.3.1.13
   NADP + Prephenate => NADPH + CO2 + p-hydroxyphenylpyruvate  (cytosol)
   Genes: SCY20666.1

13. prephenate hydro-lyase (decarboxylating; phenylpyruvate-forming), EC 4.2.1.51, 4.2.1.91
   H+ + Prephenate => Phenylpyruvate + H2O + CO2  (cytosol)
   Genes: SCX85724.1 or SCX85724.1

14. chorismate pyruvate-lyase (amino-accepting; anthranilate-forming), EC 4.1.3.27
   NH3 + Chorismate => H2O + Pyruvate + H+ + Anthranilate  (cytosol)
   Genes: SCY36244.1 and SCY36265.1

15. Shikimate:NADP+ 3-oxidoreductase, EC 1.1.1.25, 1.1.1.282
   NADP + Shikimate <=> 3-Dehydroshikimate + NADPH + H+  (cytosol)
   Genes: SCY44116.1

16. Phosphoenolpyruvate:D-erythrose-4-phosphate C-(1-carboxyvinyl)transferase (phosphate hydrolysing, 2-carboxy-2-oxoethyl-forming), EC 2.5.1.54, 4.1.2.15
   H2O + Phosphoenolpyruvate + D-Erythrose4-phosphate => Phosphate + DAHP  (cytosol)
   Genes: SCY32127.1

17. 2-Dehydro-3-deoxy-D-arabino-heptonate 7-phosphate phosphate-lyase (cyclyzing), EC 4.2.3.4
   DAHP => 5-Dehydroquinate + Phosphate  (cytosol)
   Genes: SCY66630.1

18. 3-Dehydroquinate hydro-lyase, EC 4.2.1.10
   5-Dehydroquinate => H2O + 3-Dehydroshikimate  (cytosol)
   Genes: SCY66215.1

Subsystem: Phenylalanine, tyrosine and tryptophan biosynthesis